AGORA2 Acinetobacter sp WC 323: Heme synthesis
Organism: Acinetobacter sp WC 323
9 reactions and 8 genes.

1. Ferrochelatase, Cytosol
   Fe2+ + Protoporphyrin => 2 proton + Protoheme  (cytosol)
   Genes: ACINWC323_RS05215

2. Heme O synthase, EC 2.5.1.-
   Farnesyl diphosphate + Water + Protoheme => Heme O + Diphosphate  (cytosol)
   Genes: ACINWC323_RS04525

3. glutamate-1-semialdehyde aminotransferase, EC 5.4.3.8
   L-Glutamate 1-semialdehyde <=> 5-Amino-4-oxopentanoate  (cytosol)
   Genes: ACINWC323_RS11455

4. Porphobilinogen Synthase, EC 4.2.1.24
   2 5-Amino-4-oxopentanoate => 2 Water + proton + Porphobilinogen  (cytosol)
   Genes: ACINWC323_RS00450

5. Hydroxymethylbilane Synthase, EC 2.5.1.61, 4.3.1.8
   Water + 4 Porphobilinogen => Hydroxymethylbilane + 4 Ammonium  (cytosol)
   Genes: ACINWC323_RS16430

6. Uroporphyrinogen-Iii Synthase, EC 4.2.1.75
   Hydroxymethylbilane => Water + Uroporphyrinogen III  (cytosol)
   Genes: ACINWC323_RS16435

7. Uroporphyrinogen Decarboxylase (Uroporphyrinogen Iii), EC 4.1.1.37
   4 proton + Uroporphyrinogen III => 4 Carbon dioxide + Coproporphyrinogen III  (cytosol)
   Genes: ACINWC323_RS11075

8. Coproporphyrinogen Oxidase (O2 Required), EC 1.3.3.3
   Coproporphyrinogen III + 2 proton + O2 => 2 Carbon dioxide + 2 Water + Protoporphyrinogen IX  (cytosol)
   Genes: ACINWC323_RS06065

9. uroporphyrinogen decarboxylase (uroporphyrinogen I), EC 4.1.1.37
   UroporphyrinogenI + 4 proton => 4 Carbon dioxide + Coproporphyrinogen I  (cytosol)
   Genes: ACINWC323_RS11075